One subsystem of 5C01 (sirno/niche_expansion_data), a genome-scale metabolic model of an organism or community that the file does not name: 99 reactions and 4 genes.
The model file names no subsystems; reactions are grouped by the subsystem or pathway that their identifiers have in BiGG, VMH, KEGG or MetaCyc, so a group may be only a fragment of its pathway.

reaction | equation | compartment | EC | gene rule | PMID
23cAMP transport via diffusion (extracellular to periplasm) | 2',3'-Cyclic AMP [extracellular space] <=> 2',3'-Cyclic AMP [periplasm] | several | - | - | -
23cCMP transport via diffusion (extracellular to periplasm) | 2',3'-Cyclic CMP [extracellular space] <=> 2',3'-Cyclic CMP [periplasm] | several | - | - | -
23cGMP transport via diffusion (extracellular to periplasm) | 2',3'-Cyclic GMP [extracellular space] <=> 2',3'-Cyclic GMP [periplasm] | several | - | - | -
23cUMP transport via diffusion (extracellular to periplasm) | 2',3'-Cyclic UMP [extracellular space] <=> 2',3'-Cyclic UMP [periplasm] | several | - | - | -
3 hydroxyphenylacetic acid transport via diffusion extracellular to periplasm | 3 Hydroxyphenylacetic acid [extracellular space] <=> 3 Hydroxyphenylacetic acid [periplasm] | several | - | SEED_fig_1060_9_peg_661 | -
4-hydroxy-benzyl alcohol transport via diffusion (extracellular to periplasm) | 4-Hydroxy-benzyl alcohol [extracellular space] <=> 4-Hydroxy-benzyl alcohol [periplasm] | several | - | SEED_fig_1060_9_peg_2523 or SEED_fig_1060_9_peg_3307 | -
LalaDgluMdapDala (pentapeptide) transport via diffusion (extracellular to periplasm) | L-alanine-D-glutamate-meso-2,6-diaminoheptanedioate-D-alanine [extracellular space] <=> L-alanine-D-glutamate-meso-2,6-diaminoheptanedioate-D-alanine [periplasm] | several | - | - | -
N-Acetyl-D-glucosamine transport via diffusion (extracellular to periplasm) | N-Acetyl-D-glucosamine [extracellular space] <=> N-Acetyl-D-glucosamine [periplasm] | several | - | - | -
Acetate transport via diffusion (extracellular to periplasm) | Acetate [extracellular space] <=> Acetate [periplasm] | several | - | SEED_fig_1060_9_peg_2523 or SEED_fig_1060_9_peg_3307 | -
D-alanyl-D-alanine (DalaDala) transport via diffusion (extracellular to periplasm) | D-Alanyl-D-alanine [extracellular space] <=> D-Alanyl-D-alanine [periplasm] | several | - | - | -
L-alanine transport via diffusion (extracellular to periplasm) | L-Alanine [extracellular space] <=> L-Alanine [periplasm] | several | - | - | -
GlcNAc-anhMurNAc transport via diffusion (extracellular to periplasm) | N-Acetyl-D-glucosamine(anhydrous)N-Acetylmuramic acid [extracellular space] <=> N-Acetyl-D-glucosamine(anhydrous)N-Acetylmuramic acid [periplasm] | several | - | - | -
L-asparagine transport via diffusion (extracellular to periplasm) | L-Asparagine [extracellular space] <=> L-Asparagine [periplasm] | several | - | - | -
Arsenite transport via diffusion (extracellular to periplasm) | Arsenite [extracellular space] <=> Arsenite [periplasm] | several | - | - | -
L-aspartate transport via diffusion (extracellular to periplasm) | L-Aspartate [extracellular space] <=> L-Aspartate [periplasm] | several | - | - | -
Butanesulfonate transport via diffusion (extracellular to periplasm) | Butanesulfonate [extracellular space] <=> Butanesulfonate [periplasm] | several | - | SEED_fig_1060_9_peg_2523 or SEED_fig_1060_9_peg_3307 | -
Butyrate transport via diffusion (extracellular to periplasm) | Butyrate (n-C4:0) [extracellular space] <=> Butyrate (n-C4:0) [periplasm] | several | - | SEED_fig_1060_9_peg_2523 or SEED_fig_1060_9_peg_3307 | -
Calcium (Ca+2) transport via diffusion (extracellular to periplasm) | Calcium [extracellular space] <=> Calcium [periplasm] | several | 3.6.3.8 | SEED_fig_1060_9_peg_2523 or SEED_fig_1060_9_peg_3307 | -
Cadmium (Cd+2) transport via diffusion (extracellular to periplasm) | Cadmium [extracellular space] <=> Cadmium [periplasm] | several | - | SEED_fig_1060_9_peg_2523 or SEED_fig_1060_9_peg_3307 | -
Choline transport via diffusion (extracellular to periplasm) | Choline [extracellular space] <=> Choline [periplasm] | several | - | - | -
Cellobiose transport transport via diffusion extracellular to periplasm | Cellobiose [extracellular space] <=> Cellobiose [periplasm] | several | - | SEED_fig_1060_9_peg_661 | -
Cellobiose transport via permease | Cellobiose [periplasm] => Cellobiose [cytosol] | several | - | - | -
Chloride (Cl-1) transport via diffusion (extracellular to periplasm) | Chloride [extracellular space] <=> Chloride [periplasm] | several | - | SEED_fig_1060_9_peg_2523 or SEED_fig_1060_9_peg_3307 | -
Chloramphenicol transport via diffusion (extracellular to periplasm) | Chloramphenicol [extracellular space] <=> Chloramphenicol [periplasm] | several | - | - | -
CO2 transport via diffusion (extracellular to periplasm) | CO2 [extracellular space] <=> CO2 [periplasm] | several | - | SEED_fig_1060_9_peg_2523 or SEED_fig_1060_9_peg_3307 | -
Cobalt (Co+2) transport via diffusion (extracellular to periplasm) | Co2+ [extracellular space] <=> Co2+ [periplasm] | several | - | SEED_fig_1060_9_peg_2523 or SEED_fig_1060_9_peg_3307 | -
L-carnitine transport via diffusion (extracellular to periplasm) | L-Carnitine [extracellular space] <=> L-Carnitine [periplasm] | several | - | - | -
Copper (Cu+2) transport via diffusion (extracellular to periplasm) | Cu2+ [extracellular space] <=> Cu2+ [periplasm] | several | - | SEED_fig_1060_9_peg_2523 or SEED_fig_1060_9_peg_3307 | -
Copper (Cu+1) transport via diffusion (extracellular to periplasm) | Cu+ [extracellular space] <=> Cu+ [periplasm] | several | - | SEED_fig_1060_9_peg_2523 or SEED_fig_1060_9_peg_3307 | -
D-Alanine transport via diffusion (extracellular to periplasm) | D-Alanine [extracellular space] <=> D-Alanine [periplasm] | several | - | - | -
D-arabinose transport via diffusion (extracellular to periplasm) | D Arabinose [extracellular space] <=> D Arabinose [periplasm] | several | - | SEED_fig_1060_9_peg_661 | -
Decanoate transport via diffusion (extracellular to periplasm) | Decanoate (n-C10:0) [extracellular space] <=> Decanoate (n-C10:0) [periplasm] | several | - | - | -
D-lactate transport via diffusion (extracellular to periplasm) | D-Lactate [extracellular space] <=> D-Lactate [periplasm] | several | - | - | -
Doxorubicin transport via diffusion (extracellular to periplasm) | Doxorubicin [extracellular space] <=> Doxorubicin [periplasm] | several | - | - | -
Ethanesulfonate transport via diffusion (extracellular to periplasm) | Ethanesulfonate [extracellular space] <=> Ethanesulfonate [periplasm] | several | - | SEED_fig_1060_9_peg_2523 or SEED_fig_1060_9_peg_3307 | -
Ethanol transport via diffusion (extracellular to periplasm) | Ethanol [extracellular space] <=> Ethanol [periplasm] | several | - | SEED_fig_1060_9_peg_2523 or SEED_fig_1060_9_peg_3307 | -
Iron (II) transport via diffusion (extracellular to periplasm) | Fe2+ [extracellular space] <=> Fe2+ [periplasm] | several | - | SEED_fig_1060_9_peg_2523 or SEED_fig_1060_9_peg_3307 | -
Iron (III) transport via diffusion (extracellular to periplasm) | Fe3+ [extracellular space] <=> Fe3+ [periplasm] | several | - | SEED_fig_1060_9_peg_2523 or SEED_fig_1060_9_peg_3307 | -
Formate transport via diffusion (extracellular to periplasm) | Formate [extracellular space] <=> Formate [periplasm] | several | - | SEED_fig_1060_9_peg_2523 or SEED_fig_1060_9_peg_3307 | -
D-fructose transport via diffusion (extracellular to periplasm) | D-Fructose [extracellular space] <=> D-Fructose [periplasm] | several | - | - | -
Fusidic acid transport via diffusion (extracellular to periplasm) | Fusidic acid [extracellular space] <=> Fusidic acid [periplasm] | several | - | - | -
Glycero-3-phosphocholine transport via diffusion (extracellular to periplasm) | Sn-Glycero-3-phosphocholine [extracellular space] <=> Sn-Glycero-3-phosphocholine [periplasm] | several | - | - | -
Glycero-3-phospho-1-inositol transport via diffusion (extracellular to periplasm) | Sn-Glycero-3-phospho-1-inositol [extracellular space] <=> Sn-Glycero-3-phospho-1-inositol [periplasm] | several | - | - | -
Glycerophosphserine transport via diffusion (extracellular to periplasm) | Glycerophosphoserine [extracellular space] <=> Glycerophosphoserine [periplasm] | several | - | - | -
D-galacturonate transport via diffusion (extracellular to periplasm) | D-Galacturonate [extracellular space] <=> D-Galacturonate [periplasm] | several | - | SEED_fig_1060_9_peg_2523 or SEED_fig_1060_9_peg_3307 | -
Glucose transport via diffusion (extracellular to periplasm) | D-Glucose [extracellular space] <=> D-Glucose [periplasm] | several | - | - | -
D-glucuronat transport via diffusion (extracellular to periplasm) | D-Glucuronate [extracellular space] <=> D-Glucuronate [periplasm] | several | - | SEED_fig_1060_9_peg_2523 or SEED_fig_1060_9_peg_3307 | -
L-glutamine transport via diffusion (extracellular to periplasm) | L-Glutamine [extracellular space] <=> L-Glutamine [periplasm] | several | - | - | -
Glycine betaine transport via diffusion (extracellular to periplasm) | Glycine betaine [extracellular space] <=> Glycine betaine [periplasm] | several | - | - | -
Glycerol-2-phosphate transport via diffusion (extracellular to periplasm) | Glycerol 2-phosphate [extracellular space] <=> Glycerol 2-phosphate [periplasm] | several | - | - | -
Glycerol transport via diffusion (extracellular to periplasm) | Glycerol [extracellular space] <=> Glycerol [periplasm] | several | - | SEED_fig_1060_9_peg_2523 or SEED_fig_1060_9_peg_3307 | -
Glycine transport via diffusion (extracellular to periplasm) | Glycine [extracellular space] <=> Glycine [periplasm] | several | - | - | -
Guanosine transport via diffusion (extracellular to periplasm) | Guanosine [extracellular space] <=> Guanosine [periplasm] | several | - | - | -
H2O transport via diffusion (extracellular to periplasm) | H2O [extracellular space] <=> H2O [periplasm] | several | - | SEED_fig_1060_9_peg_1992 or SEED_fig_1060_9_peg_2523 or SEED_fig_1060_9_peg_3307 (can also be spontaneous) | -
Hydrogen transport via diffusion (extracellular to periplasm) | H2 [extracellular space] <=> H2 [periplasm] | several | - | SEED_fig_1060_9_peg_2523 or SEED_fig_1060_9_peg_3307 | -
L-histidine transport via diffusion (extracellular to periplasm) | L-Histidine [extracellular space] <=> L-Histidine [periplasm] | several | - | - | -
Proton transport via diffusion (extracellular to periplasm) | H+ [extracellular space] <=> H+ [periplasm] | several | - | SEED_fig_1060_9_peg_2523 or SEED_fig_1060_9_peg_3307 | -
Hypoxanthine transport via diffusion (extracellular to periplasm) | Hypoxanthine [extracellular space] <=> Hypoxanthine [periplasm] | several | - | SEED_fig_1060_9_peg_2523 or SEED_fig_1060_9_peg_3307 | -
L-isoleucine transport via diffusion (extracellular to periplasm) | L-Isoleucine [extracellular space] <=> L-Isoleucine [periplasm] | several | - | SEED_fig_1060_9_peg_2523 or SEED_fig_1060_9_peg_3307 | -
Isethionate transport via diffusion (extracellular to periplasm) | Isethionic acid [extracellular space] <=> Isethionic acid [periplasm] | several | - | SEED_fig_1060_9_peg_2523 or SEED_fig_1060_9_peg_3307 | -
Potassium transport via diffusion (extracellular to periplasm) | Potassium [extracellular space] <=> Potassium [periplasm] | several | - | SEED_fig_1060_9_peg_2523 or SEED_fig_1060_9_peg_3307 | -
L-leucine transport via diffusion (extracellular to periplasm) | L-Leucine [extracellular space] <=> L-Leucine [periplasm] | several | - | SEED_fig_1060_9_peg_2523 or SEED_fig_1060_9_peg_3307 | -
L-lysine transport via diffusion (extracellular to periplasm) | L-Lysine [extracellular space] <=> L-Lysine [periplasm] | several | - | SEED_fig_1060_9_peg_2523 or SEED_fig_1060_9_peg_3307 | -
Methanol transport via diffusion (extracellular to periplasm) | Methanol [extracellular space] <=> Methanol [periplasm] | several | - | SEED_fig_1060_9_peg_2523 or SEED_fig_1060_9_peg_3307 | -
L-methionine transport via diffusion (extracellular to periplasm) | L-Methionine [extracellular space] <=> L-Methionine [periplasm] | several | - | - | -
Magnesium (Mg+2) transport via diffusion (extracellular to periplasm) | Magnesium [extracellular space] <=> Magnesium [periplasm] | several | - | SEED_fig_1060_9_peg_2523 or SEED_fig_1060_9_peg_3307 | -
Minocycline transport via diffusion (extracellular to periplasm) | Minocycline [extracellular space] <=> Minocycline [periplasm] | several | - | - | -
Manganese (Mn+2) transport via diffusion (extracellular to periplasm) | Mn2+ [extracellular space] <=> Mn2+ [periplasm] | several | - | SEED_fig_1060_9_peg_2523 or SEED_fig_1060_9_peg_3307 | -
Molybdate transport via diffusion (extracellular to periplasm) | Molybdate [extracellular space] <=> Molybdate [periplasm] | several | - | SEED_fig_1060_9_peg_2523 or SEED_fig_1060_9_peg_3307 | -
Methanesulfonate transport via diffusion (extracellular to periplasm) | Methanesulfonate [extracellular space] <=> Methanesulfonate [periplasm] | several | - | SEED_fig_1060_9_peg_2523 or SEED_fig_1060_9_peg_3307 | -
Nitrious oxide transport via diffusion (extracellular to periplasm) | Nitrous oxide [extracellular space] <=> Nitrous oxide [periplasm] | several | - | - | -
Sodium transport via diffusion (extracellular to periplasm) | Sodium [extracellular space] <=> Sodium [periplasm] | several | - | SEED_fig_1060_9_peg_2523 or SEED_fig_1060_9_peg_3307 | -
Ammonia transport via diffusion (extracellular to periplasm) | Ammonium [extracellular space] <=> Ammonium [periplasm] | several | - | SEED_fig_1060_9_peg_2523 or SEED_fig_1060_9_peg_3307 (can also be spontaneous) | -
Nickel transport via diffusion (extracellular to periplasm) | Nickel [extracellular space] <=> Nickel [periplasm] | several | - | SEED_fig_1060_9_peg_2523 or SEED_fig_1060_9_peg_3307 | -
Nitrite transport via diffusion (extracellular to periplasm) | Nitrite [extracellular space] <=> Nitrite [periplasm] | several | - | SEED_fig_1060_9_peg_2523 or SEED_fig_1060_9_peg_3307 | -
Nitrate transport via diffusion (extracellular to periplasm) | Nitrate [extracellular space] <=> Nitrate [periplasm] | several | - | SEED_fig_1060_9_peg_2523 or SEED_fig_1060_9_peg_3307 | -
Octanoate transport via diffusion (extracellular to periplasm) | Octanoate (n-C8:0) [extracellular space] <=> Octanoate (n-C8:0) [periplasm] | several | - | - | -
Ornithine transport via diffusion (extracellular to periplasm) | Ornithine [extracellular space] <=> Ornithine [periplasm] | several | - | - | -
Phosphate transport via diffusion (extracellular to periplasm) | Phosphate [extracellular space] <=> Phosphate [periplasm] | several | - | SEED_fig_1060_9_peg_2523 or SEED_fig_1060_9_peg_3307 | -
Propionate transport via diffusion | Propionate (n-C3:0) [extracellular space] <=> Propionate (n-C3:0) [periplasm] | several | - | SEED_fig_1060_9_peg_2523 or SEED_fig_1060_9_peg_3307 | -
L-Prolinylglycine transport via diffusion (extracellular to periplasm) | L-Prolinylglycine [extracellular space] <=> L-Prolinylglycine [periplasm] | several | - | - | -
L-proline transport via diffusion (extracellular to periplasm) | L-Proline [extracellular space] <=> L-Proline [periplasm] | several | - | - | -
Pyridoxamine transport via diffusion (extracellular) | Pyridoxamine [extracellular space] <=> Pyridoxamine [periplasm] | several | - | - | -
Pyruvate transport via diffusion (extracellular to periplasm) | Pyruvate [extracellular space] <=> Pyruvate [periplasm] | several | - | SEED_fig_1060_9_peg_2523 or SEED_fig_1060_9_peg_3307 | -
Raffinose transport transport via diffusion extracellular to periplasm | Raffinose [extracellular space] <=> Raffinose [periplasm] | several | - | SEED_fig_1060_9_peg_661 | -
Ribose transport via diffusion (extracellular to periplasm) | D-Ribose [extracellular space] <=> D-Ribose [periplasm] | several | - | - | -
Salicin transport transport via diffusion extracellular to periplasm | Salicin [extracellular space] <=> Salicin [periplasm] | several | - | SEED_fig_1060_9_peg_661 | -
L-serine transport via diffusion (extracellular to periplasm) | L-Serine [extracellular space] <=> L-Serine [periplasm] | several | - | - | -
Sulfite transport via diffusion (extracellular to periplasm) | Sulfite [extracellular space] <=> Sulfite [periplasm] | several | - | SEED_fig_1060_9_peg_2523 or SEED_fig_1060_9_peg_3307 | -
Sulfate transport via diffusion (extracellular to periplasm) | Sulfate [extracellular space] <=> Sulfate [periplasm] | several | - | SEED_fig_1060_9_peg_2523 or SEED_fig_1060_9_peg_3307 | -
Sucrose transport transport via diffusion (extracellular to periplasm) | Sucrose [extracellular space] <=> Sucrose [periplasm] | several | - | - | -
Taurine transport via diffusion (extracellular to periplasm) | Taurine [extracellular space] <=> Taurine [periplasm] | several | - | SEED_fig_1060_9_peg_2523 or SEED_fig_1060_9_peg_3307 | -
Thiamine transport via diffusion (extracellular to periplasm) | Thiamin [extracellular space] <=> Thiamin [periplasm] | several | - | - | -
Trehalose transport via diffusion (extracellular to periplasm) | Trehalose [extracellular space] <=> Trehalose [periplasm] | several | - | - | -
Thiosulfate transport via diffusion (extracellular to periplasm) | Thiosulfate [extracellular space] <=> Thiosulfate [periplasm] | several | - | SEED_fig_1060_9_peg_2523 or SEED_fig_1060_9_peg_3307 | -
Tetracycline transport via diffusion (extracellular to periplasm) | Tetracycline [extracellular space] <=> Tetracycline [periplasm] | several | - | - | -
L-valine transport via diffusion (extracellular to periplasm) | L-Valine [extracellular space] <=> L-Valine [periplasm] | several | - | SEED_fig_1060_9_peg_2523 or SEED_fig_1060_9_peg_3307 | -
D-xylose transport via diffusion (extracellular to periplasm) | D-Xylose [extracellular space] <=> D-Xylose [periplasm] | several | - | - | -
Zinc (Zn+2) transport via diffusion (extracellular to periplasm) | Zinc [extracellular space] <=> Zinc [periplasm] | several | - | SEED_fig_1060_9_peg_2523 or SEED_fig_1060_9_peg_3307 | -

Subsystem: Transport, Outer Membrane Porin